Taurine and hypotaurine metabolism - Lactiplantibacillus plantarum ZJ316
KEGG pathway lpt00430
Organism: Lactiplantibacillus plantarum ZJ316 (Prokaryotes > Bacteria > Bacilli > Lactiplantibacillus)
Genes are placed on KEGG's reference pathway by orthology. The organism may not use every step.
Class: Metabolism > Metabolism of other amino acids

Phosphate acetyltransferase-acetate kinase pathway, acetyl-CoA => acetate (module M00579, complete in this genome)
(1) Acetyl-CoA <=> Acetyl phosphate. Acetyl-CoA + Orthophosphate <=> CoA + Acetyl phosphate (R00230, EC 2.3.1.8). Catalysed by phosphate acetyltransferase: pta (zj316_0862).
(2) Acetyl phosphate <=> Acetate. ATP + Acetate <=> ADP + Acetyl phosphate (R00315, EC 2.7.2.1). Catalysed by acetate kinase: ack2 (zj316_0505), ack1 (zj316_0415), ackA (zj316_2227).

Further reactions
  L-Cysteate => Taurine. L-Cysteate <=> Taurine + CO2 (R01682, EC 4.1.1.15). Catalysed by glutamate decarboxylase: gadB (zj316_0058).
  3-Sulfino-L-alanine => Hypotaurine. 3-Sulfino-L-alanine <=> Hypotaurine + CO2 (R02466, EC 4.1.1.15). Catalysed by glutamate decarboxylase: gadB.

Compounds on the reference map, across all species
Pyruvate; Acetyl-CoA; L-Glutamate; 2-Oxoglutarate; Acetate; L-Alanine; Acetaldehyde; Sulfite; L-Cysteine; Acetyl phosphate; Taurine; L-Cysteate; Hypotaurine; Sulfoacetaldehyde; 3-Sulfino-L-alanine; Cysteamine; Taurocyamine; N-Phosphotaurocyamine; Taurocholate; 2-Hydroxyethanesulfonate; 5-L-Glutamyl-taurine; Aminoacetaldehyde; Sulfoacetate; Sulfoacetyl-CoA

Modules complete in this genome
  Phosphate acetyltransferase-acetate kinase pathway, acetyl-CoA => acetate (M00579)

Related pathways
  Cysteine and methionine metabolism; Cyanoamino acid metabolism; Glutathione metabolism; Pyruvate metabolism; Sulfur metabolism
